A KEGG organism pathway
Organism: Hypericibacter adhaerens (Prokaryotes > Bacteria > Alphaproteobacteria > Hypericibacter) (part 1 of 2)
Genes are placed on KEGG's reference pathway by orthology. The organism may not use every step.

[Reaction sequence 1]
1. D-Fructose 6-phosphate + D-Glyceraldehyde 3-phosphate <=> D-Erythrose 4-phosphate + D-Xylulose 5-phosphate (R01067, EC 2.2.1.1). Catalysed by transketolase: FRZ61_03750, FRZ61_03760, FRZ61_39510.
2. D-Erythrose 4-phosphate + D-Fructose 6-phosphate <=> Sedoheptulose 7-phosphate + D-Glyceraldehyde 3-phosphate. Sedoheptulose 7-phosphate + D-Glyceraldehyde 3-phosphate <=> D-Erythrose 4-phosphate + D-Fructose 6-phosphate (R08575, EC 2.2.1.2). Catalysed by transaldolase: FRZ61_03640, tal (FRZ61_46950).
3. Sedoheptulose 7-phosphate + D-Glyceraldehyde 3-phosphate <=> D-Ribose 5-phosphate + D-Xylulose 5-phosphate (R01641, EC 2.2.1.1). Catalysed by transketolase: FRZ61_03750, FRZ61_03760, FRZ61_39510.
4. D-Xylulose 5-phosphate <=> D-Ribulose 5-phosphate. D-Ribulose 5-phosphate <=> D-Xylulose 5-phosphate (R01529, EC 5.1.3.1). Catalysed by ribulose-phosphate 3-epimerase: FRZ61_51510.
5. D-Ribulose 5-phosphate <=> D-Ribose 5-phosphate. D-Ribose 5-phosphate <=> D-Ribulose 5-phosphate (R01056, EC 5.3.1.6). Catalysed by ribose 5-phosphate isomerase B: FRZ61_26540.

[Reaction sequence 2]
1. Acetyl-CoA <=> Acetyl phosphate. Acetyl-CoA + Orthophosphate <=> CoA + Acetyl phosphate (R00230, EC 2.3.1.8). Catalysed by phosphate acetyltransferase: FRZ61_08760.
2. Acetyl phosphate <=> Acetate. ATP + Acetate <=> ADP + Acetyl phosphate (R00315, EC 2.7.2.1). Catalysed by acetate kinase: ackA (FRZ61_08730), ackA (FRZ61_11830).

[Reaction sequence 3]
1. Phosphoenolpyruvate + CO2 <=> Oxaloacetate. Orthophosphate + Oxaloacetate <=> H2O + Phosphoenolpyruvate + CO2 (R00345, EC 4.1.1.31). Catalysed by phosphoenolpyruvate carboxylase: FRZ61_24870.
2. Oxaloacetate <=> (S)-Malate. (S)-Malate + NAD+ <=> Oxaloacetate + NADH + H+ (R00342, EC 1.1.1.37). Catalysed by malate dehydrogenase: mdh (FRZ61_43700), mdh (FRZ61_47080).

[Reaction sequence 4]
1. (S)-Malate <=> Pyruvate + CO2. (S)-Malate + NADP+ <=> Pyruvate + CO2 + NADPH + H+ (R00216, EC 1.1.1.40). Catalysed by malate dehydrogenase (oxaloacetate-decarboxylating)(NADP+): maeB (FRZ61_18510), FRZ61_49410.
2. Pyruvate <=> Phosphoenolpyruvate. ATP + Pyruvate + Orthophosphate <=> AMP + Phosphoenolpyruvate + Diphosphate (R00206, EC 2.7.9.1). Catalysed by pyruvate, orthophosphate dikinase: FRZ61_12350, FRZ61_13140.

[Reaction sequence 5 (genes listed for only part of it)]
1. Acetyl-CoA <=> Malonyl-CoA. ATP + Acetyl-CoA + HCO3- <=> ADP + Orthophosphate + Malonyl-CoA (R00742, EC 6.4.1.2). Catalysed by acetyl-CoA carboxylase, biotin carboxylase subunit: FRZ61_14300; acetyl-CoA carboxylase carboxyl transferase subunit alpha: accA (FRZ61_42470); acetyl-CoA carboxylase carboxyl transferase subunit beta: accD (FRZ61_01980); acetyl-CoA carboxylase biotin carboxyl carrier protein: FRZ61_06630, accB (FRZ61_14310).
2. Malonyl-CoA <=> 3-Oxopropanoate. Reaction R00740. No gene is listed for this step.
3. 3-Oxopropanoate <=> 3-Hydroxypropanoate. Reaction R09289. No gene is listed for this step.
4. 3-Hydroxypropanoate <=> 3-Hydroxypropionyl-CoA. Reaction R09286. No gene is listed for this step.
5. 3-Hydroxypropionyl-CoA <=> Propenoyl-CoA. 3-Hydroxypropionyl-CoA <=> Propenoyl-CoA + H2O (R03045, EC 4.2.1.17). Catalysed by enoyl-CoA hydratase: FRZ61_52780.
6. Propenoyl-CoA <=> Propanoyl-CoA. Propanoyl-CoA + NADP+ <=> Propenoyl-CoA + NADPH + H+ (R00919, EC 1.3.1.-). Catalysed by acrylyl-CoA reductase (NADPH): FRZ61_37520.
7. Propanoyl-CoA <=> (S)-Methylmalonyl-CoA. ATP + Propanoyl-CoA + HCO3- <=> ADP + Orthophosphate + (S)-Methylmalonyl-CoA (R01859, EC 6.4.1.3). Catalysed by propionyl-CoA carboxylase alpha subunit: pccA (FRZ61_18470); propionyl-CoA carboxylase beta subunit: FRZ61_18450.
8. (S)-Methylmalonyl-CoA <=> (R)-Methylmalonyl-CoA. (R)-Methylmalonyl-CoA <=> (S)-Methylmalonyl-CoA (R02765, EC 5.1.99.1). Catalysed by methylmalonyl-CoA/ethylmalonyl-CoA epimerase: FRZ61_22820.
9. (R)-Methylmalonyl-CoA <=> Succinyl-CoA (R00833, EC 5.4.99.2). Catalysed by methylmalonyl-CoA mutase: mcmA (FRZ61_42810).
10. Succinyl-CoA <=> Succinate. Reaction R00406. No gene is listed for this step.
11. Succinate <=> Fumarate. Quinone + Succinate <=> Hydroquinone + Fumarate (R02164, EC 1.3.5.1). Catalysed by succinate dehydrogenase flavoprotein subunit: sdhA (FRZ61_47190); succinate dehydrogenase iron-sulfur subunit: sdhB (FRZ61_47140); succinate dehydrogenase cytochrome b subunit: sdhC (FRZ61_47210); succinate dehydrogenase membrane anchor subunit: sdhD (FRZ61_47200).
12. Fumarate <=> (S)-Malate. (S)-Malate <=> Fumarate + H2O (R01082, EC 4.2.1.2). Catalysed by fumarate hydratase, class II: fumC (FRZ61_12030).
13. (S)-Malate <=> L-Malyl-CoA. Reaction R00406. No gene is listed for this step.
14. L-Malyl-CoA <=> Acetyl-CoA + Glyoxylate (R00473, EC 4.1.3.24). Catalysed by malyl-CoA/(S)-citramalyl-CoA lyase: FRZ61_42590, FRZ61_45950.
15. From the product of step 6: Propanoyl-CoA <=> L-erythro-3-Methylmalyl-CoA. Propanoyl-CoA + Glyoxylate <=> L-erythro-3-Methylmalyl-CoA (R00934, EC 4.1.3.24). Catalysed by malyl-CoA/(S)-citramalyl-CoA lyase: FRZ61_42590, FRZ61_45950.
16. L-erythro-3-Methylmalyl-CoA <=> 2-Methylfumaryl-CoA. L-erythro-3-Methylmalyl-CoA <=> 2-Methylfumaryl-CoA + H2O (R05076, EC 4.2.1.148). Catalysed by 2-methylfumaryl-CoA hydratase: mch (FRZ61_47240).
17. 2-Methylfumaryl-CoA <=> 3-Methylfumaryl-CoA (R09283, EC 5.4.1.3). Catalysed by 2-methylfumaryl-CoA isomerase: FRZ61_46020.
18. 3-Methylfumaryl-CoA <=> (3S)-Citramalyl-CoA. 3-Methylfumaryl-CoA + H2O <=> (3S)-Citramalyl-CoA (R09282, EC 4.2.1.153). Catalysed by 3-methylfumaryl-CoA hydratase: FRZ61_08610.
19. (3S)-Citramalyl-CoA <=> Acetyl-CoA + Pyruvate (R00237, EC 4.1.3.25). Catalysed by malyl-CoA/(S)-citramalyl-CoA lyase: FRZ61_42590, FRZ61_45950.

[Reaction sequence 6 (genes listed for only part of it)]
1. Acetyl-CoA <=> Acetoacetyl-CoA. 2 Acetyl-CoA <=> CoA + Acetoacetyl-CoA (R00238, EC 2.3.1.16, 2.3.1.9). Catalysed by acetyl-CoA C-acetyltransferase: thlA (FRZ61_06310), FRZ61_17720, yfcY (FRZ61_40530), atoB (FRZ61_44710), FRZ61_51360; acetyl-CoA acyltransferase: FRZ61_47730.
2. Acetoacetyl-CoA <=> (R)-3-Hydroxybutanoyl-CoA. (R)-3-Hydroxybutanoyl-CoA + NADP+ <=> Acetoacetyl-CoA + NADPH + H+ (R01977, EC 1.1.1.36). Catalysed by acetoacetyl-CoA reductase: fabG (FRZ61_14330), FRZ61_44700.
3. (R)-3-Hydroxybutanoyl-CoA <=> Crotonoyl-CoA. (R)-3-Hydroxybutanoyl-CoA <=> Crotonoyl-CoA + H2O (R03027, EC 4.2.1.55). Catalysed by 3-hydroxybutyryl-CoA dehydratase: maoC (FRZ61_01170), FRZ61_07030.
4. Crotonoyl-CoA <=> (2S)-Ethylmalonyl-CoA. (2S)-Ethylmalonyl-CoA + NADP+ <=> Crotonoyl-CoA + CO2 + NADPH + H+ (R09291, EC 1.3.1.85). Catalysed by crotonyl-CoA carboxylase/reductase: adhP (FRZ61_01130), FRZ61_44220.
5. (2S)-Ethylmalonyl-CoA <=> (2R)-Ethylmalonyl-CoA (R09979, EC 5.1.99.1). Catalysed by methylmalonyl-CoA/ethylmalonyl-CoA epimerase: FRZ61_22820.
6. (2R)-Ethylmalonyl-CoA <=> (2S)-Methylsuccinyl-CoA (R09292, EC 5.4.99.63). Catalysed by ethylmalonyl-CoA mutase: FRZ61_44140.
7. (2S)-Methylsuccinyl-CoA <=> 2-Methylfumaryl-CoA. (2S)-Methylsuccinyl-CoA + Electron-transferring flavoprotein <=> 2-Methylfumaryl-CoA + Reduced electron-transferring flavoprotein (R09293, EC 1.3.8.12). Catalysed by (2S)-methylsuccinyl-CoA dehydrogenase: FRZ61_44230.
8. 2-Methylfumaryl-CoA <=> L-erythro-3-Methylmalyl-CoA. Reaction R05076 (mch), as in step 16 of reaction sequence 5.
9. L-erythro-3-Methylmalyl-CoA <=> Propanoyl-CoA + Glyoxylate. Reaction R00934 (FRZ61_42590, FRZ61_45950), as in step 15 of reaction sequence 5.
10. Glyoxylate <=> L-Malyl-CoA. Reaction R00473 (FRZ61_42590, FRZ61_45950), as in step 14 of reaction sequence 5.
11. L-Malyl-CoA <=> (S)-Malate. Reaction R10612. No gene is listed for this step.
12. From the product of step 9: Propanoyl-CoA <=> (S)-Methylmalonyl-CoA. Reaction R01859 (pccA, FRZ61_18450), as in step 7 of reaction sequence 5.
13. (S)-Methylmalonyl-CoA <=> (R)-Methylmalonyl-CoA. Reaction R02765 (FRZ61_22820), as in step 8 of reaction sequence 5.
14. (R)-Methylmalonyl-CoA <=> Succinyl-CoA. Reaction R00833 (mcmA), as in step 9 of reaction sequence 5.

[Reaction sequence 7 (genes listed for only part of it)]
1. CO2 + D-Ribulose 1,5-bisphosphate <=> 3-Phospho-D-glycerate. Reaction R00024. No gene is listed for this step.
2. 3-Phospho-D-glycerate <=> 3-Phospho-D-glyceroyl phosphate. ATP + 3-Phospho-D-glycerate <=> ADP + 3-Phospho-D-glyceroyl phosphate (R01512, EC 2.7.2.3). Catalysed by phosphoglycerate kinase: pgk (FRZ61_47700).
3. 3-Phospho-D-glyceroyl phosphate <=> D-Glyceraldehyde 3-phosphate. D-Glyceraldehyde 3-phosphate + Orthophosphate + NAD+ <=> 3-Phospho-D-glyceroyl phosphate + NADH + H+ (R01061, EC 1.2.1.12). Catalysed by glyceraldehyde 3-phosphate dehydrogenase (phosphorylating): gapB (FRZ61_39520).
4. D-Glyceraldehyde 3-phosphate <=> Glycerone phosphate (R01015, EC 5.3.1.1). Catalysed by triosephosphate isomerase (TIM): tpiA (FRZ61_22330).
5. D-Glyceraldehyde 3-phosphate + Glycerone phosphate <=> D-Fructose 1,6-bisphosphate. D-Fructose 1,6-bisphosphate <=> Glycerone phosphate + D-Glyceraldehyde 3-phosphate (R01068, EC 4.1.2.13). Catalysed by fructose-bisphosphate aldolase, class I: FRZ61_39580; fructose-bisphosphate aldolase / 2-amino-3,7-dideoxy-D-threo-hept-6-ulosonate synthase: FRZ61_25400.
6. D-Fructose 1,6-bisphosphate <=> D-Fructose 6-phosphate. D-Fructose 1,6-bisphosphate + H2O <=> D-Fructose 6-phosphate + Orthophosphate (R00762, EC 3.1.3.11). Catalysed by fructose-1,6-bisphosphatase II / sedoheptulose-1,7-bisphosphatase: gplX (FRZ61_25550).
7. D-Fructose 6-phosphate + D-Glyceraldehyde 3-phosphate <=> D-Erythrose 4-phosphate + D-Xylulose 5-phosphate. Reaction R01067 (FRZ61_03750, FRZ61_03760, FRZ61_39510), as in step 1 of reaction sequence 1.
8. D-Erythrose 4-phosphate + Glycerone phosphate <=> Sedoheptulose 1,7-bisphosphate. Sedoheptulose 1,7-bisphosphate <=> Glycerone phosphate + D-Erythrose 4-phosphate (R01829, EC 4.1.2.13). Catalysed by fructose-bisphosphate aldolase, class I: FRZ61_39580.
9. From the product of step 7: D-Erythrose 4-phosphate + D-Fructose 6-phosphate <=> Sedoheptulose 7-phosphate + D-Glyceraldehyde 3-phosphate. Reaction R08575 (FRZ61_03640, tal), as in step 2 of reaction sequence 1.
10. From the product of step 8: Sedoheptulose 1,7-bisphosphate <=> Sedoheptulose 7-phosphate. Sedoheptulose 1,7-bisphosphate + H2O <=> Sedoheptulose 7-phosphate + Orthophosphate (R01845, EC 3.1.3.11, 3.1.3.37). Catalysed by fructose-1,6-bisphosphatase II / sedoheptulose-1,7-bisphosphatase: gplX.
11. Sedoheptulose 7-phosphate + D-Glyceraldehyde 3-phosphate <=> D-Ribose 5-phosphate + D-Xylulose 5-phosphate. Reaction R01641 (FRZ61_03750, FRZ61_03760, FRZ61_39510), as in step 3 of reaction sequence 1.
12. D-Ribose 5-phosphate <=> D-Ribulose 5-phosphate. Reaction R01056 (FRZ61_26540), as in step 5 of reaction sequence 1.
13. From the product of step 11: D-Xylulose 5-phosphate <=> D-Ribulose 5-phosphate. Reaction R01529 (FRZ61_51510), as in step 4 of reaction sequence 1.
14. D-Ribulose 5-phosphate <=> D-Ribulose 1,5-bisphosphate. Reaction R01523. No gene is listed for this step.

[Reaction sequence 8 (genes listed for only part of it)]
1. Acetyl-CoA <=> Pyruvate. Reaction R01196 or R10866. No gene is listed for this step.
2. Pyruvate <=> Phosphoenolpyruvate. ATP + Pyruvate + H2O <=> AMP + Phosphoenolpyruvate + Orthophosphate (R00199, EC 2.7.9.2). Catalysed by pyruvate, water dikinase: FRZ61_46360, FRZ61_46370. Alternatively: Reaction R00206 (FRZ61_12350, FRZ61_13140), as in step 2 of reaction sequence 4.
3. Phosphoenolpyruvate <=> Oxaloacetate. Reaction R00345 (FRZ61_24870), as in step 1 of reaction sequence 3.
4. Oxaloacetate <=> (S)-Malate. Reaction R00342 (mdh), as in step 2 of reaction sequence 3.
5. (S)-Malate <=> Fumarate. Reaction R01082 (fumC), as in step 12 of reaction sequence 5.
6. Fumarate <=> Succinate. Reaction R02164 (sdhA, sdhB, sdhC, sdhD), as in step 11 of reaction sequence 5.
7. Succinate <=> Succinyl-CoA. ATP + Succinate + CoA <=> ADP + Orthophosphate + Succinyl-CoA (R00405, EC 6.2.1.5). Catalysed by succinyl-CoA synthetase alpha subunit: FRZ61_47060, FRZ61_51970; succinyl-CoA synthetase beta subunit: sucC (FRZ61_47070), sucC (FRZ61_51960).
8. Succinyl-CoA <=> 2-Oxoglutarate. Reaction R01197. No gene is listed for this step.
9. 2-Oxoglutarate <=> Isocitrate. Isocitrate + NADP+ <=> 2-Oxoglutarate + CO2 + NADPH + H+ (R00267, EC 1.1.1.42). Catalysed by isocitrate dehydrogenase: FRZ61_34300.
10. Isocitrate <=> cis-Aconitate. Isocitrate <=> cis-Aconitate + H2O (R01900, EC 4.2.1.3). Catalysed by aconitate hydratase A / 2-methylisocitrate dehydratase: FRZ61_48800.
11. cis-Aconitate <=> Citrate. Citrate <=> cis-Aconitate + H2O (R01325, EC 4.2.1.3). Catalysed by aconitate hydratase A / 2-methylisocitrate dehydratase: FRZ61_48800.
12. Citrate <=> (3S)-Citryl-CoA. Reaction R01322. No gene is listed for this step.
13. (3S)-Citryl-CoA <=> Oxaloacetate + Acetyl-CoA. Reaction R00354. No gene is listed for this step.

[Reaction sequence 9 (genes listed for only part of it)]
1. Glycine <=> L-Serine. 5,10-Methylenetetrahydrofolate + Glycine + H2O <=> Tetrahydrofolate + L-Serine (R00945, EC 2.1.2.1). Catalysed by glycine hydroxymethyltransferase: glyA2 (FRZ61_26530).
2. L-Serine <=> Hydroxypyruvate. Reaction R00588. No gene is listed for this step.
3. Hydroxypyruvate <=> D-Glycerate. D-Glycerate + NAD+ <=> Hydroxypyruvate + NADH + H+ (R01388, EC 1.1.1.26, 1.1.1.81). Catalysed by glyoxylate reductase: FRZ61_52660; glyoxylate/hydroxypyruvate reductase: FRZ61_04560.
4. D-Glycerate <=> 2-Phospho-D-glycerate. D-Glycerate + ATP <=> 2-Phospho-D-glycerate + ADP (R08572, EC 2.7.1.165). Catalysed by glycerate 2-kinase: FRZ61_40240.
5. 2-Phospho-D-glycerate <=> Phosphoenolpyruvate. 2-Phospho-D-glycerate <=> Phosphoenolpyruvate + H2O (R00658, EC 4.2.1.11). Catalysed by enolase 1/2/3: eno (FRZ61_22260), eno (FRZ61_29540).
6. Phosphoenolpyruvate <=> Oxaloacetate. Reaction R00345 (FRZ61_24870), as in step 1 of reaction sequence 3.
7. Oxaloacetate <=> (S)-Malate. Reaction R00342 (mdh), as in step 2 of reaction sequence 3.
8. (S)-Malate <=> L-Malyl-CoA. Reaction R01256. No gene is listed for this step.
9. L-Malyl-CoA <=> Glyoxylate. Reaction R00473 (FRZ61_42590, FRZ61_45950), as in step 14 of reaction sequence 5.
10. Glyoxylate <=> Glycine. Reaction R00588. No gene is listed for this step.

[Reaction sequence 10 (genes listed for only part of it)]
1. beta-D-Glucose 6-phosphate <=> D-Glucono-1,5-lactone 6-phosphate. Reaction R02736 or R10907. No gene is listed for this step.
2. D-Glucono-1,5-lactone 6-phosphate <=> 6-Phospho-D-gluconate. Reaction R02035. No gene is listed for this step.
3. 6-Phospho-D-gluconate <=> D-Ribulose 5-phosphate. Reaction R01528 or R10221. No gene is listed for this step.
4. D-Ribulose 5-phosphate <=> D-Xylulose 5-phosphate. Reaction R01529 (FRZ61_51510), as in step 4 of reaction sequence 1.
5. From the product of step 3: D-Ribulose 5-phosphate <=> D-Ribose 5-phosphate. Reaction R01056 (FRZ61_26540), as in step 5 of reaction sequence 1.
6. D-Ribose 5-phosphate + D-Xylulose 5-phosphate <=> Sedoheptulose 7-phosphate + D-Glyceraldehyde 3-phosphate. Reaction R01641 (FRZ61_03750, FRZ61_03760, FRZ61_39510), as in step 3 of reaction sequence 1.
7. Sedoheptulose 7-phosphate + D-Glyceraldehyde 3-phosphate <=> D-Erythrose 4-phosphate + D-Fructose 6-phosphate. Reaction R08575 (FRZ61_03640, tal), as in step 2 of reaction sequence 1.
8. D-Erythrose 4-phosphate + D-Xylulose 5-phosphate <=> D-Fructose 6-phosphate + D-Glyceraldehyde 3-phosphate. Reaction R01067 (FRZ61_03750, FRZ61_03760, FRZ61_39510), as in step 1 of reaction sequence 1.
9. D-Fructose 6-phosphate <=> alpha-D-Glucose 6-phosphate. alpha-D-Glucose 6-phosphate <=> D-Fructose 6-phosphate (R13199, EC 5.3.1.9). Catalysed by glucose-6-phosphate isomerase: pgi (FRZ61_12620).
10. alpha-D-Glucose 6-phosphate <=> beta-D-Glucose 6-phosphate (R02739, EC 5.3.1.9). Catalysed by glucose-6-phosphate isomerase: pgi.

[Reaction sequence 11 (genes listed for only part of it)]
1. Phenylacetic acid <=> Phenylacetyl-CoA. ATP + Phenylacetic acid + CoA <=> AMP + Diphosphate + Phenylacetyl-CoA (R02539, EC 6.2.1.30). Catalysed by phenylacetate-CoA ligase: FRZ61_01240, FRZ61_01290, FRZ61_19790.
2. Phenylacetyl-CoA <=> 2-(1,2-Epoxy-1,2-dihydrophenyl)acetyl-CoA. Reaction R09838. No gene is listed for this step.
3. 2-(1,2-Epoxy-1,2-dihydrophenyl)acetyl-CoA <=> 2-Oxepin-2(3H)-ylideneacetyl-CoA (R09837, EC 5.3.3.18). Catalysed by 2-(1,2-epoxy-1,2-dihydrophenyl)acetyl-CoA isomerase: FRZ61_23670, FRZ61_37890.
4. 2-Oxepin-2(3H)-ylideneacetyl-CoA <=> 3-Oxo-5,6-dehydrosuberyl-CoA semialdehyde. Reaction R09836. No gene is listed for this step.
5. 3-Oxo-5,6-dehydrosuberyl-CoA semialdehyde <=> 3-Oxo-5,6-dehydrosuberyl-CoA. Reaction R09820. No gene is listed for this step.
6. 3-Oxo-5,6-dehydrosuberyl-CoA <=> 5-Carboxy-2-pentenoyl-CoA. 3-Oxo-5,6-dehydrosuberyl-CoA + CoA <=> 5-Carboxy-2-pentenoyl-CoA + Acetyl-CoA (R09839, EC 2.3.1.223). Catalysed by 2-(1,2-epoxy-1,2-dihydrophenyl)acetyl-CoA isomerase: FRZ61_23670, FRZ61_37890.
7. 5-Carboxy-2-pentenoyl-CoA <=> (3S)-3-Hydroxyadipyl-CoA. 5-Carboxy-2-pentenoyl-CoA + H2O <=> (3S)-3-Hydroxyadipyl-CoA (R06942, EC 4.2.1.17). Catalysed by enoyl-CoA hydratase: FRZ61_52780.
8. (3S)-3-Hydroxyadipyl-CoA <=> 3-Oxoadipyl-CoA. (3S)-3-Hydroxyadipyl-CoA + NAD+ <=> 3-Oxoadipyl-CoA + NADH + H+ (R06941, EC 1.1.1.157). Catalysed by 3-hydroxybutyryl-CoA dehydrogenase: FRZ61_17690, FRZ61_18880, FRZ61_44310.
9. 3-Oxoadipyl-CoA <=> Succinyl-CoA. Succinyl-CoA + Acetyl-CoA <=> CoA + 3-Oxoadipyl-CoA (R00829, EC 2.3.1.16). Catalysed by acetyl-CoA acyltransferase: FRZ61_47730.

[Reaction sequence 12 (genes listed for only part of it)]
1. Nicotinate <=> 6-Hydroxynicotinate. Reaction R09473. No gene is listed for this step.
2. 6-Hydroxynicotinate <=> 2,5-Dihydroxypyridine. 6-Hydroxynicotinate + NADH + Oxygen + H+ <=> 2,5-Dihydroxypyridine + NAD+ + CO2 + H2O (R08764, EC 1.14.13.114). Catalysed by 6-hydroxynicotinate 3-monooxygenase: FRZ61_10290.
3. 2,5-Dihydroxypyridine <=> N-Formylmaleamic acid. 2,5-Dihydroxypyridine + Oxygen <=> N-Formylmaleamic acid (R09125, EC 1.13.11.9). Catalysed by 2,5-dihydroxypyridine 5,6-dioxygenase: FRZ61_39250, FRZ61_46310.
4. N-Formylmaleamic acid <=> Maleamate. N-Formylmaleamic acid + H2O <=> Maleamate + Formate (R09126, EC 3.5.1.106). Catalysed by N-formylmaleamate deformylase: FRZ61_46320.
5. Maleamate <=> Maleic acid. Maleic acid + Ammonia <=> Maleamate + H2O (R03540, EC 3.5.1.107). Catalysed by maleamate amidohydrolase: FRZ61_20850, FRZ61_46380.
6. Maleic acid <=> Fumarate (R01087, EC 5.2.1.1). Catalysed by maleate isomerase: FRZ61_24710, maiA (FRZ61_46330).

[Reaction sequence 13]
1. Sulfate <=> Adenylyl sulfate. ATP + Sulfate <=> Diphosphate + Adenylyl sulfate (R00529, EC 2.7.7.4). Catalysed by bifunctional enzyme CysN/CysC: nodQ (FRZ61_27160); sulfate adenylyltransferase subunit 2: cysD (FRZ61_27170).
2. Adenylyl sulfate <=> 3'-Phosphoadenylyl sulfate. ATP + Adenylyl sulfate <=> ADP + 3'-Phosphoadenylyl sulfate (R00509, EC 2.7.1.25). Catalysed by bifunctional enzyme CysN/CysC: nodQ.
3. 3'-Phosphoadenylyl sulfate <=> Sulfite. Thioredoxin + 3'-Phosphoadenylyl sulfate <=> Thioredoxin disulfide + Sulfite + Adenosine 3',5'-bisphosphate (R02021, EC 1.8.4.8). Catalysed by phosphoadenosine phosphosulfate reductase: cysH (FRZ61_42750).
4. Sulfite <=> Hydrogen sulfide. Hydrogen sulfide + 3 NADP+ + 3 H2O <=> Sulfite + 3 NADPH + 3 H+ (R00858, EC 1.8.1.2). Catalysed by sulfite reductase (NADPH) hemoprotein beta-component: cysI (FRZ61_04340).

[Reaction sequence 14 (genes listed for only part of it)]
1. S,S-Dimethyl-beta-propiothetin <=> 3-(Methylthio)propanoate. Reaction R10333. No gene is listed for this step.
2. 3-(Methylthio)propanoate <=> 3-(Methylthio)propanoyl-CoA. ATP + 3-(Methylthio)propanoate + CoA <=> AMP + Diphosphate + 3-(Methylthio)propanoyl-CoA (R10820, EC 6.2.1.44). Catalysed by 3-(methylthio)propionyl---CoA ligase: FRZ61_21200.
3. 3-(Methylthio)propanoyl-CoA <=> 3-(Methylthio)acryloyl-CoA. 3-(Methylthio)propanoyl-CoA + Acceptor <=> 3-(Methylthio)acryloyl-CoA + Reduced acceptor (R11130, EC 1.3.99.41). Catalysed by 3-(methylsulfanyl)propanoyl-CoA dehydrogenase: FRZ61_36710, FRZ61_47760.
4. 3-(Methylthio)acryloyl-CoA <=> Methanethiol + Acetaldehyde. Reaction R10936. No gene is listed for this step.

[Further reactions]
Crotonoyl-CoA <=> (S)-3-Hydroxybutanoyl-CoA. (S)-3-Hydroxybutanoyl-CoA <=> Crotonoyl-CoA + H2O (R03026, EC 4.2.1.17). Catalysed by enoyl-CoA hydratase: FRZ61_52780.
(S)-3-Hydroxybutanoyl-CoA <=> Acetoacetyl-CoA. (S)-3-Hydroxybutanoyl-CoA + NAD+ <=> Acetoacetyl-CoA + NADH + H+ (R01975, EC 1.1.1.35). Catalysed by 3-hydroxyacyl-CoA dehydrogenase: FRZ61_47740.
2-Hydroxymuconate semialdehyde <=> 2-Hydroxymuconate. 2-Hydroxymuconate semialdehyde + NAD+ + H2O <=> 2-Hydroxymuconate + NADH + H+ (R02762, EC 1.2.1.85). Catalysed by aminomuconate-semialdehyde/2-hydroxymuconate-6-semialdehyde dehydrogenase: FRZ61_29630.
2-Hydroxymuconate <=> gamma-Oxalocrotonate (R03966, EC 5.3.2.6). Catalysed by 4-oxalocrotonate tautomerase: FRZ61_16960.
2-Hydroxymuconate semialdehyde <=> 2-Hydroxy-2,4-pentadienoate. 2-Hydroxy-2,4-pentadienoate + Formate <=> 2-Hydroxymuconate semialdehyde + H2O (R02604, EC 3.7.1.9). Catalysed by 2-hydroxymuconate-semialdehyde hydrolase: FRZ61_10400.
2-Hydroxy-2,4-pentadienoate <=> 4-Hydroxy-2-oxopentanoate. 2-Hydroxy-2,4-pentadienoate + H2O <=> 4-Hydroxy-2-oxopentanoate (R02601, EC 4.2.1.80). Catalysed by 2-keto-4-pentenoate hydratase: FRZ61_13950.
Acetaldehyde <=> Acetyl-CoA. Acetaldehyde + CoA + NAD+ <=> Acetyl-CoA + NADH + H+ (R00228, EC 1.2.1.10). Catalysed by acetaldehyde dehydrogenase / alcohol dehydrogenase: FRZ61_25050.
2-Hydroxy-5-methyl-cis,cis-muconic semialdehyde <=> 2-Hydroxy-5-methyl-cis,cis-muconate. 2-Hydroxy-5-methyl-cis,cis-muconic semialdehyde + NAD+ + H2O <=> 2-Hydroxy-5-methyl-cis,cis-muconate + NADH + H+ (R05353, EC 1.2.1.85). Catalysed by aminomuconate-semialdehyde/2-hydroxymuconate-6-semialdehyde dehydrogenase: FRZ61_29630.
2-Hydroxy-5-methyl-cis,cis-muconate <=> 2-Oxo-5-methyl-cis-muconate (R05389, EC 5.3.2.6). Catalysed by 4-oxalocrotonate tautomerase: FRZ61_16960.
2-Hydroxy-5-methyl-cis,cis-muconic semialdehyde <=> 2-Hydroxy-cis-hex-2,4-dienoate. 2-Hydroxy-5-methyl-cis,cis-muconic semialdehyde + H2O <=> Formate + 2-Hydroxy-cis-hex-2,4-dienoate (R05865, EC 3.7.1.9). Catalysed by 2-hydroxymuconate-semialdehyde hydrolase: FRZ61_10400.
Oxaloacetate + Acetyl-CoA <=> Citrate. Citrate + CoA <=> Acetyl-CoA + H2O + Oxaloacetate (R00351, EC 2.3.3.1). Catalysed by citrate synthase: FRZ61_22560.
Isocitrate <=> Oxalosuccinate. Isocitrate + NADP+ <=> Oxalosuccinate + NADPH + H+ (R01899, EC 1.1.1.42). Catalysed by isocitrate dehydrogenase: FRZ61_34300.
Oxalosuccinate <=> 2-Oxoglutarate. Oxalosuccinate <=> 2-Oxoglutarate + CO2 (R00268, EC 1.1.1.42). Catalysed by isocitrate dehydrogenase: FRZ61_34300.
2-Oxoglutarate <=> L-Glutamate. L-Glutamate + NADP+ + H2O <=> 2-Oxoglutarate + Ammonia + NADPH + H+ (R00248, EC 1.4.1.13). Catalysed by glutamate synthase (NADPH) large chain: FRZ61_02280; glutamate synthase (NADPH) small chain: FRZ61_02260.
5-Aminopentanamide <=> 5-Aminopentanoate. 5-Aminopentanamide + H2O <=> 5-Aminopentanoate + Ammonia (R02273, EC 3.5.1.30). Catalysed by 5-aminopentanamidase: FRZ61_19130.
5-Oxopentanoate <=> Glutarate. 5-Oxopentanoate + NAD+ + H2O <=> Glutarate + NADH + H+ (R02401, EC 1.2.1.20). Catalysed by succinate-semialdehyde dehydrogenase / glutarate-semialdehyde dehydrogenase: FRZ61_09870, FRZ61_26790, davD (FRZ61_36480).
Glutarate <=> Glutaryl-CoA. Glutarate + Succinyl-CoA <=> Glutaryl-CoA + Succinate (R13035, EC 2.8.3.-). Catalysed by glutaryl-CoA transferase: FRZ61_30340.
Glutaryl-CoA <=> Crotonoyl-CoA. Glutaryl-CoA + Electron-transferring flavoprotein <=> Crotonoyl-CoA + Reduced electron-transferring flavoprotein + CO2 (R02488, EC 1.3.8.6). Catalysed by glutaryl-CoA dehydrogenase: FRZ61_26630.
L-2-Aminoadipate 6-semialdehyde <=> L-2-Aminoadipate (R13037). Catalysed by L-aminoadipate-semialdehyde dehydrogenase: FRZ61_45230.
trans-Cinnamate <=> cis-3-(3-Carboxyethenyl)-3,5-cyclohexadiene-1,2-diol. trans-Cinnamate + Oxygen + NADH + H+ <=> cis-3-(3-Carboxyethenyl)-3,5-cyclohexadiene-1,2-diol + NAD+ (R06783, EC 1.14.12.19). Catalysed by 3-phenylpropionate/trans-cinnamate dioxygenase ferredoxin reductase component: FRZ61_29560.
Acetate <=> Acetyl-CoA. ATP + Acetate + CoA <=> AMP + Diphosphate + Acetyl-CoA (R00235, EC 6.2.1.1). Catalysed by acetyl-CoA synthetase: acsA (FRZ61_51600).
Formate + Tetrahydrofolate <=> 10-Formyltetrahydrofolate. Tetrahydrofolate + Formate + ATP <=> ADP + Orthophosphate + 10-Formyltetrahydrofolate (R00943, EC 6.3.4.3). Catalysed by formate--tetrahydrofolate ligase: fhs (FRZ61_17280).
10-Formyltetrahydrofolate <=> 5,10-Methenyltetrahydrofolate. 5,10-Methenyltetrahydrofolate + H2O <=> 10-Formyltetrahydrofolate + H+ (R01655, EC 3.5.4.9). Catalysed by methylenetetrahydrofolate dehydrogenase (NADP+) / methenyltetrahydrofolate cyclohydrolase: folD (FRZ61_48970).
5,10-Methenyltetrahydrofolate <=> 5,10-Methylenetetrahydrofolate. 5,10-Methylenetetrahydrofolate + NADP+ <=> 5,10-Methenyltetrahydrofolate + NADPH (R01220, EC 1.5.1.5). Catalysed by methylenetetrahydrofolate dehydrogenase (NADP+) / methenyltetrahydrofolate cyclohydrolase: folD.
5,10-Methylenetetrahydrofolate <=> 5-Methyltetrahydrofolate. 5-Methyltetrahydrofolate + NAD+ <=> 5,10-Methylenetetrahydrofolate + NADH + H+ (R07168, EC 1.5.1.54). Catalysed by methylenetetrahydrofolate reductase (NADH): FRZ61_23210, FRZ61_46430.
Phosphoenolpyruvate <=> (2R)-O-Phospho-3-sulfolactate. (2R)-O-Phospho-3-sulfolactate <=> Sulfite + Phosphoenolpyruvate (R07476, EC 4.4.1.19). Catalysed by phosphosulfolactate synthase: FRZ61_47970.
(2R)-3-Sulfolactate <=> 3-Sulfopyruvate. (2R)-3-Sulfolactate + NAD+ <=> 3-Sulfopyruvate + NADH + H+ (R07136, EC 1.1.1.37). Catalysed by malate dehydrogenase: mdh.
D-Galactonate <=> 2-Dehydro-3-deoxy-D-galactonate. D-Galactonate <=> 2-Dehydro-3-deoxy-D-galactonate + H2O (R03033, EC 4.2.1.6). Catalysed by galactonate dehydratase: FRZ61_03220.
L-Aspartate <=> 4-Phospho-L-aspartate. ATP + L-Aspartate <=> ADP + 4-Phospho-L-aspartate (R00480, EC 2.7.2.4). Catalysed by aspartate kinase: FRZ61_42270.
4-Phospho-L-aspartate <=> L-Aspartate 4-semialdehyde. L-Aspartate 4-semialdehyde + Orthophosphate + NADP+ <=> 4-Phospho-L-aspartate + NADPH + H+ (R02291, EC 1.2.1.11). Catalysed by aspartate-semialdehyde dehydrogenase: asd (FRZ61_47270).
3,4-Dihydroxyphenylacetate <=> 2-Hydroxy-5-carboxymethylmuconate semialdehyde. 3,4-Dihydroxyphenylacetate + Oxygen <=> 2-Hydroxy-5-carboxymethylmuconate semialdehyde (R03303, EC 1.13.11.15). Catalysed by 3,4-dihydroxyphenylacetate 2,3-dioxygenase: FRZ61_29620.
2-Hydroxycyclohexane-1-carbonyl-CoA <=> 2-Oxocyclohexane-1-carbonyl-CoA. 2-Hydroxycyclohexane-1-carbonyl-CoA + NAD+ <=> 2-Oxocyclohexane-1-carbonyl-CoA + NADH + H+ (R05582, EC 1.1.1.-). Catalysed by 2-hydroxycyclohexanecarboxyl-CoA dehydrogenase: FRZ61_01260, FRZ61_19810.
Trimethylamine <=> 2-(Methylthio)ethanesulfonate. Trimethylamine + Coenzyme M <=> 2-(Methylthio)ethanesulfonate + Dimethylamine (R09124, EC 2.1.1.250). Catalysed by trimethylamine---corrinoid protein Co-methyltransferase: FRZ61_00750, FRZ61_06870, FRZ61_15960, FRZ61_16320, FRZ61_19120, FRZ61_28620, FRZ61_34150, FRZ61_35750, FRZ61_40430.
3-Oxopropanoate <=> Acetyl-CoA. 3-Oxopropanoate + CoA + NAD+ <=> Acetyl-CoA + CO2 + NADH + H+ (R00705, EC 1.2.1.18, 1.2.1.27). Catalysed by malonate-semialdehyde dehydrogenase (acetylating) / methylmalonate-semialdehyde dehydrogenase: mmsA (FRZ61_12860).
3-Oxopropanoate <=> Acetyl-CoA. 3-Oxopropanoate + CoA + NADP+ <=> Acetyl-CoA + CO2 + NADPH + H+ (R00706, EC 1.2.1.18). Catalysed by malonate-semialdehyde dehydrogenase (acetylating) / methylmalonate-semialdehyde dehydrogenase: mmsA.
D-Fructose 6-phosphate <=> D-Fructose 1,6-bisphosphate. ATP + D-Fructose 6-phosphate <=> ADP + D-Fructose 1,6-bisphosphate (R00756, EC 2.7.1.11). Catalysed by ATP-dependent phosphofructokinase / diphosphate-dependent phosphofructokinase: pfkA (FRZ61_39850).
2-Oxo-2,3-dihydrofuran-5-acetate <=> 3-Oxoadipate. 2-Oxo-2,3-dihydrofuran-5-acetate + H2O <=> 3-Oxoadipate (R02991, EC 3.1.1.24). Catalysed by 3-oxoadipate enol-lactonase: pcaD (FRZ61_16940), FRZ61_29490, pcaD (FRZ61_41330).
(Z)-But-2-ene-1,2,3-tricarboxylate <=> (2S,3R)-3-Hydroxybutane-1,2,3-tricarboxylate. (2S,3R)-3-Hydroxybutane-1,2,3-tricarboxylate <=> (Z)-But-2-ene-1,2,3-tricarboxylate + H2O (R04425, EC 4.2.1.99). Catalysed by aconitate hydratase A / 2-methylisocitrate dehydratase: FRZ61_48800.
Nitric oxide <=> Nitrous oxide. 2 Nitric oxide + 2 Ferrocytochrome c + 2 H+ <=> Nitrous oxide + 2 Ferricytochrome c + H2O (R00294, EC 1.7.2.5). Catalysed by nitric oxide reductase subunit B: norB (FRZ61_47780).
Acetaldehyde <=> Acetate. Acetaldehyde + NAD+ + H2O <=> Acetate + NADH + H+ (R00710, EC 1.2.1.3). Catalysed by aldehyde dehydrogenase (NAD+): FRZ61_06350, FRZ61_06360, FRZ61_08620.
Acetate <=> Acetyl-CoA. ATP + Acetate + CoA <=> ADP + Acetyl-CoA + Orthophosphate (R00229, EC 6.2.1.13). Catalysed by acetate---CoA ligase (ADP-forming): FRZ61_16570, FRZ61_23310, FRZ61_44390, FRZ61_45480, FRZ61_47930.
Acetaldehyde <=> Acetate. Acetaldehyde + NADP+ + H2O <=> Acetate + NADPH + H+ (R00711, EC 1.2.1.-). Catalysed by aldehyde dehydrogenase: FRZ61_21240.
Glycolate <=> Glyoxylate. Glycolate + NADP+ <=> Glyoxylate + NADPH + H+ (R00465, EC 1.1.1.79). Catalysed by glyoxylate/hydroxypyruvate reductase: FRZ61_04560.
Glycolate <=> Glyoxylate. Glycolate + Oxygen <=> Glyoxylate + Hydrogen peroxide (R00475, EC 1.1.3.15). Catalysed by glycolate dehydrogenase FAD-linked subunit: FRZ61_40330; glycolate dehydrogenase FAD-binding subunit: glcE (FRZ61_40320); glycolate dehydrogenase iron-sulfur subunit: FRZ61_40310.
Glycolate <=> Glyoxylate. Glycolate + Acceptor <=> Glyoxylate + Reduced acceptor (R00476, EC 1.1.99.14). Catalysed by glycolate dehydrogenase FAD-linked subunit: FRZ61_40330; glycolate dehydrogenase FAD-binding subunit: glcE; glycolate dehydrogenase iron-sulfur subunit: FRZ61_40310.
Glycolate <=> Glyoxylate. Glycolate + NAD+ <=> Glyoxylate + NADH + H+ (R00717, EC 1.1.1.26). Catalysed by glyoxylate reductase: FRZ61_52660.
Ethylene oxide <=> 2-Hydroxyethyl-CoM. Ethylene oxide + Coenzyme M <=> 2-Hydroxyethyl-CoM (R11897, EC 4.4.1.23). Catalysed by 2-hydroxypropyl-CoM lyase: FRZ61_48050.
Fumarate + Acetoacetate <=> 4-Fumarylacetoacetate. Acetoacetate + Fumarate <=> 4-Fumarylacetoacetate + H2O (R01364, EC 3.7.1.2). Catalysed by fumarylacetoacetate (FAA) hydrolase: FRZ61_16240.
Pyruvate <=> Phosphoenolpyruvate. ATP + Pyruvate <=> ADP + Phosphoenolpyruvate (R00200, EC 2.7.1.40). Catalysed by pyruvate kinase: FRZ61_40250.
Phosphonoacetaldehyde <=> Phosphonoacetate. Phosphonoacetaldehyde + NAD+ + H2O <=> Phosphonoacetate + NADH + H+ (R04251, EC 1.2.1.-). Catalysed by phosphonoacetaldehyde dehydrogenase: FRZ61_15500.
Phosphonoacetate <=> Acetate. Phosphonoacetate + H2O <=> Acetate + Orthophosphate (R00318, EC 3.11.1.2). Catalysed by phosphonoacetate hydrolase: phnA (FRZ61_15490).
Pyruvate <=> Acetyl-CoA. Pyruvate + CoA + NAD+ <=> Acetyl-CoA + CO2 + NADH + H+ (R00209, EC 1.2.1.104). Catalysed by pyruvate dehydrogenase E1 component subunit alpha: pdhA (FRZ61_21840); pyruvate dehydrogenase E1 component subunit beta: pdhB (FRZ61_21850); pyruvate dehydrogenase E1 component: FRZ61_10790; dihydrolipoyl dehydrogenase: FRZ61_21880, FRZ61_47020; pyruvate dehydrogenase E2 component (dihydrolipoyllysine-residue acetyltransferase): FRZ61_21860.
Pyruvate + Succinate semialdehyde <=> 2,4-Dihydroxyhept-2-enedioate. Succinate semialdehyde + Pyruvate <=> 2,4-Dihydroxyhept-2-enedioate (R01647, EC 4.1.2.52). Catalysed by 4-hydroxy-2-oxoheptanedioate aldolase: FRZ61_24540, hpaI2 (FRZ61_33190), FRZ61_43160.
Succinate semialdehyde <=> Succinate. Succinate semialdehyde + NAD+ + H2O <=> Succinate + NADH + H+ (R00713, EC 1.2.1.16). Catalysed by succinate-semialdehyde dehydrogenase / glutarate-semialdehyde dehydrogenase: FRZ61_09870, FRZ61_26790, davD.
Succinate semialdehyde <=> Succinate. Succinate semialdehyde + NADP+ + H2O <=> Succinate + NADPH + H+ (R00714, EC 1.2.1.16, 1.2.1.79). Catalysed by succinate-semialdehyde dehydrogenase / glutarate-semialdehyde dehydrogenase: FRZ61_09870, FRZ61_26790, davD.
(S)-3-Hydroxybutanoyl-CoA <=> Acetoacetyl-CoA. (S)-3-Hydroxybutanoyl-CoA + NADP+ <=> Acetoacetyl-CoA + NADPH + H+ (R01976, EC 1.1.1.157). Catalysed by 3-hydroxybutyryl-CoA dehydrogenase: FRZ61_17690, FRZ61_18880, FRZ61_44310.
L-Glutamate <=> L-Glutamine. 2 L-Glutamate + NADP+ <=> L-Glutamine + 2-Oxoglutarate + NADPH + H+ (R00114, EC 1.4.1.13). Catalysed by glutamate synthase (NADPH) large chain: FRZ61_02280; glutamate synthase (NADPH) small chain: FRZ61_02260.
L-Glutamate <=> 2-Oxoglutarate. L-Glutamate + NAD+ + H2O <=> 2-Oxoglutarate + Ammonia + NADH + H+ (R00243, EC 1.4.1.2). Catalysed by glutamate dehydrogenase: FRZ61_51410.

This pathway is Microbial metabolism in diverse environments - Hypericibacter adhaerens.
KEGG pathway hadh01120
Class: Pathway map
